. (ModelSEED/MicrobiomeNotebooks): Citrate cycle (TCA cycle)
Organism: Coprococcus comes ATCC 27758
8 reactions and 9 genes.
The model file names no subsystems; reactions are grouped by the subsystem or pathway that their identifiers have in BiGG, VMH, KEGG or MetaCyc, so a group may be only a fragment of its pathway.

1. (S)-malate hydro-lyase (fumarate-forming) (rxn00799_c0), EC 4.2.1.2
   L-Malate <=> H2O + Fumarate  (cytosol)
   Genes: GDGJDA_00055 or GDGJDA_02445 or GDGJDA_00045 or GDGJDA_02440

2. Isocitrate:NADP+ oxidoreductase (decarboxylating) (rxn01387_c0), EC 1.1.1.42
   NADP + Isocitrate <=> NADPH + H+ + Oxalosuccinate  (cytosol)
   Genes: GDGJDA_07030

3. oxalosuccinate carboxy-lyase (2-oxoglutarate-forming) (rxn00199_c0), EC 1.1.1.42, 4.1.1.-
   H+ + Oxalosuccinate => CO2 + 2-Oxoglutarate  (cytosol)
   Genes: GDGJDA_07030

4. isocitrate hydro-lyase (cis-aconitate-forming) (rxn01388_c0), EC 4.2.1.3
   Isocitrate <=> H2O + cis-Aconitate  (cytosol)
   Genes: GDGJDA_04340 or GDGJDA_15880

5. citrate hydro-lyase (cis-aconitate-forming) (rxn00974_c0), EC 4.2.1.3, 4.2.1.4
   Citrate <=> H2O + cis-Aconitate  (cytosol)
   Genes: GDGJDA_04340 or GDGJDA_15880

6. Pyruvate:carbon-dioxide ligase (ADP-forming) (rxn00250_c0), EC 6.4.1.1
   ATP + Pyruvate + H2CO3 => ADP + Phosphate + Oxaloacetate + H+  (cytosol)

7. acetyl-CoA:oxaloacetate C-acetyltransferase (thioester-hydrolysing) (rxn00256_c0), EC 2.3.3.1, 2.3.3.16, 2.3.3.3
   H2O + Acetyl-CoA + Oxaloacetate => CoA + H+ + Citrate  (cytosol)
   Genes: GDGJDA_00640 or GDGJDA_12735

8. Succinate:CoA ligase (ADP-forming) (rxn00285_c0), EC 6.2.1.5
   ATP + CoA + Succinate => ADP + Phosphate + Succinyl-CoA  (cytosol)